bg11-EX_photon_e:127.48-EX_fe2_e:6.61eminus05-EX_fe3_e:6.02eminus05-deletion_IsiA_24h_30Context_Model (extrevaro/e-merlin): Glutamate metabolism
Organism: an organism or community that the file does not name
3 reactions and 4 genes.
The model file names no subsystems; reactions are grouped by the subsystem or pathway that their identifiers have in BiGG, VMH, KEGG or MetaCyc, so a group may be only a fragment of its pathway.

1. Glutamate Decarboxylase (GLUDC), EC 4.1.1.15
   H+ + L-Glutamate => CO2 + 4-Aminobutanoate  (cytosol)
   Genes: SGL_RS04385

2. Glutamate dehydrogenase (NADP) (GLUDy), EC 1.4.1.13, 1.4.1.3, 1.4.1.4
   H2O + NADP+ + L-Glutamate <=> H+ + NADPH + 2-Oxoglutarate + Ammonium  (cytosol)
   Genes: SGL_RS16330

3. Glutamine synthetase (GLNS), EC 6.3.1.2
   ATP C10H12N5O13P3 + L-Glutamate + Ammonium => ADP C10H12N5O10P2 + H+ + Phosphate + L-Glutamine  (cytosol)
   Genes: SGL_RS04340 or SGL_RS11925

Genes: SGL_RS04385, SGL_RS16330, SGL_RS04340, SGL_RS11925